One subsystem of Lactobacillus acidophilus strain ATCC 53544 (Tjmoutinho/Lactobacillus), a genome-scale metabolic model of Lactobacillus acidophilus: 8 reactions and 9 genes.
The model file names no subsystems; reactions are grouped by the subsystem or pathway that their identifiers have in BiGG, VMH, KEGG or MetaCyc, so a group may be only a fragment of its pathway.

reaction | equation | compartment | EC | gene rule | PMID
(R)-Lactate:ferricytochrome-c 2-oxidoreductase | 2 Cytochrome c3+ + D-Lactate <-> Pyruvate + 2 H+ + 2 Cytochrome c2+ | cytosol | 1.1.2.4 | 1579__SBML_DOTQSBML_DOT__peg_._373 | -
Pyruvate:oxygen 2-oxidoreductase (phosphorylating) | O2 + Phosphate + Pyruvate + H+ -> CO2 + H2O2 + Acetylphosphate | cytosol | 1.2.3.3 | 1579__SBML_DOTQSBML_DOT__peg_._313 | -
(R)-Lactate:NAD+ oxidoreductase | NAD + D-Lactate <-> NADH + Pyruvate + H+ | cytosol | 1.1.1.28 | 1579__SBML_DOTQSBML_DOT__peg_._373 or 1579__SBML_DOTQSBML_DOT__peg_._373 | -
(S)-Lactate:ferricytochrome-c 2-oxidoreductase | 2 Cytochrome c3+ + L-Lactate <-> Pyruvate + 2 H+ + 2 Cytochrome c2+ | cytosol | 1.1.2.3 | 1579__SBML_DOTQSBML_DOT__peg_._1214 or 1579__SBML_DOTQSBML_DOT__peg_._1803 or 1579__SBML_DOTQSBML_DOT__peg_._584 | -
phosphate:oxaloacetate carboxy-lyase (adding phosphate;phosphoenolpyruvate-forming) | Phosphate + Oxaloacetate + H+ <-> H2O + CO2 + Phosphoenolpyruvate | cytosol | 4.1.1.31 | 1579__SBML_DOTQSBML_DOT__peg_._1392 | -
oxaloacetate carboxy-lyase (pyruvate-forming) | Oxaloacetate + H+ -> CO2 + Pyruvate | cytosol | 1.1.1.38, 1.1.1.40, 4.1.1.112 | 1579__SBML_DOTQSBML_DOT__peg_._1470 | -
(S)-malate:NAD+ oxidoreductase (decarboxylating) | NAD + L-Malate -> NADH + CO2 + Pyruvate | cytosol | 1.1.1.38, 1.1.1.39 | 1579__SBML_DOTQSBML_DOT__peg_._1375 | -
(S)-lactate acetaldehyde-lyase (formate-forming) | L-Lactate <-> Formate + Acetaldehyde | cytosol | 4.1.2.36 | 1579__SBML_DOTQSBML_DOT__peg_._706 | -

Subsystem: Pyruvate metabolism